Pathway: Carbon fixation pathways in prokaryotes - Xylella fastidiosa MUL0034
KEGG pathway xfl00720
Organism: Xylella fastidiosa MUL0034 (Prokaryotes > Bacteria > other Gammaproteobacteria > Xylella)
Derived from the reference map by orthology, which does not show that the pathway is active here.
Only part of this genome's gene assignments is listed here.
Class: Metabolism > Energy metabolism

## Reductive citrate cycle (Arnon-Buchanan cycle) (module M00173, partly present)
Step 1: Acetyl-CoA => Pyruvate. Reaction R01196 or R10866.
Step 2: Pyruvate => Phosphoenolpyruvate. ATP + Pyruvate + H2O <=> AMP + Phosphoenolpyruvate + Orthophosphate (R00199, EC 2.7.9.2). Catalysed by pyruvate, water dikinase: P303_02160.
Step 3: Phosphoenolpyruvate => Oxaloacetate. Reaction R00345.
Step 4: Oxaloacetate => (S)-Malate. (S)-Malate + NAD+ <=> Oxaloacetate + NADH + H+ (R00342, EC 1.1.1.37). Catalysed by malate dehydrogenase: P303_01950.
Step 5: (S)-Malate <=> Fumarate. (S)-Malate <=> Fumarate + H2O (R01082, EC 4.2.1.2). Catalysed by fumarate hydratase, class I: P303_04985; fumarate hydratase, class II: P303_03785.
Step 6: Fumarate <=> Succinate. Quinone + Succinate <=> Hydroquinone + Fumarate (R02164, EC 1.3.5.1). Catalysed by succinate dehydrogenase flavoprotein subunit: P303_01220; succinate dehydrogenase iron-sulfur subunit: sdhB (P303_01225); succinate dehydrogenase cytochrome b subunit: P303_01210; succinate dehydrogenase membrane anchor subunit: P303_01215.
Step 7: Succinate => Succinyl-CoA. ATP + Succinate + CoA <=> ADP + Orthophosphate + Succinyl-CoA (R00405, EC 6.2.1.5). Catalysed by succinyl-CoA synthetase alpha subunit: P303_12905; succinyl-CoA synthetase beta subunit: sucC (P303_12910).
Step 8: Succinyl-CoA => 2-Oxoglutarate. Reaction R01197.
Step 9: 2-Oxoglutarate => Isocitrate. Isocitrate + NADP+ <=> 2-Oxoglutarate + CO2 + NADPH + H+ (R00267, EC 1.1.1.42). Catalysed by isocitrate dehydrogenase: P303_12230.
Step 10: Isocitrate => cis-Aconitate. Isocitrate <=> cis-Aconitate + H2O (R01900, EC 4.2.1.3). Catalysed by aconitate hydratase: P303_10645; aconitate hydratase 2 / 2-methylisocitrate dehydratase: P303_10630.
Step 11: cis-Aconitate => Citrate. Citrate <=> cis-Aconitate + H2O (R01325, EC 4.2.1.3). Catalysed by aconitate hydratase: P303_10645; aconitate hydratase 2 / 2-methylisocitrate dehydratase: P303_10630.
Step 12: Citrate => (3S)-Citryl-CoA. Reaction R01322.
Step 13: (3S)-Citryl-CoA => Oxaloacetate + Acetyl-CoA. Reaction R00354.

## Further reactions
- Acetyl-CoA => Malonyl-CoA. ATP + Acetyl-CoA + HCO3- <=> ADP + Orthophosphate + Malonyl-CoA (R00742, EC 6.4.1.2). Catalysed by acetyl-CoA carboxylase, biotin carboxylase subunit: P303_11760; acetyl-CoA carboxylase carboxyl transferase subunit alpha: P303_11070; acetyl-CoA carboxylase carboxyl transferase subunit beta: P303_03355; acetyl-CoA carboxylase biotin carboxyl carrier protein: P303_11765.
- 10-Formyltetrahydrofolate => 5,10-Methenyltetrahydrofolate. 5,10-Methenyltetrahydrofolate + H2O <=> 10-Formyltetrahydrofolate + H+ (R01655, EC 3.5.4.9). Catalysed by methylenetetrahydrofolate dehydrogenase (NADP+) / methenyltetrahydrofolate cyclohydrolase: P303_06985.
- 5,10-Methenyltetrahydrofolate => 5,10-Methylenetetrahydrofolate. 5,10-Methylenetetrahydrofolate + NADP+ <=> 5,10-Methenyltetrahydrofolate + NADPH (R01220, EC 1.5.1.5). Catalysed by methylenetetrahydrofolate dehydrogenase (NADP+) / methenyltetrahydrofolate cyclohydrolase: P303_06985.
- 5,10-Methylenetetrahydrofolate => 5-Methyltetrahydrofolate. 5-Methyltetrahydrofolate + NAD+ <=> 5,10-Methylenetetrahydrofolate + NADH + H+ (R07168, EC 1.5.1.54). Catalysed by methylenetetrahydrofolate reductase (NADH): P303_01535.
- Acetate => Acetyl-CoA. ATP + Acetate + CoA <=> AMP + Diphosphate + Acetyl-CoA (R00235, EC 6.2.1.1). Catalysed by acetyl-CoA synthetase: P303_06170.
